One subsystem of SRR9220141.asm1 (Gibbons-Lab/2021_microbiome_course_data), a genome-scale metabolic model of an organism or community that the file does not name: 4 reactions and 3 genes.
The model file names no subsystems; reactions are grouped by the subsystem or pathway that their identifiers have in BiGG, VMH, KEGG or MetaCyc, so a group may be only a fragment of its pathway.

- L-Malate + NAD+ → CO2 + NADH + Pyruvate in the cytosol. Malic enzyme (NAD) (EC 1.1.1.38, 1.1.1.39), encoded by k141_128_67.
- L-Malate + NADP+ → CO2 + NADPH + Pyruvate in the cytosol. Malic enzyme (NADP) (EC 1.1.1.40), encoded by k141_128_67 or k141_129_7.
- H2O + Diphosphate → H+ + 2 Phosphate in the cytosol. Inorganic diphosphatase (EC 3.6.1.1), encoded by k141_42_35.
- H2O + Inorganic triphosphate → H+ + Phosphate + Diphosphate in the cytosol. Inorganic triphosphatase (EC 3.6.1.25), encoded by k141_42_35.

Genes: k141_128_67, k141_129_7, k141_42_35

Subsystem: Anaplerotic Reactions